Lahtvee2016 - Automatically generated model for S. cerevisiae - etoh60_3 (BioModels MODEL1511100008): genome-scale metabolic model of Saccharomyces cerevisiae

The model has 959 reactions, 1241 metabolites and 0 genes. Metabolites by compartment: cytosol 886, boundary 132, extracellular 131, mitochondria 92.

Subsystems (reactions, genes):
- Xchange reactions: 260, 0
- Transport, extracellular: 88, 0
- Salvage pathways: 54, 0
- Fatty acid biosynthesis: 49, 0
- Transport, mitochondrial: 42, 0
- Cytosolic fatty acid synthesis: 40, 0
- Phenylalanine, tyrosine, and tryptophan biosynthesis (aromatic amino acids): 32, 0
- Sterol biosynthesis: 30, 0
- Phospholipid biosynthesis: 23, 0
- Pyrimidine metabolism: 23, 0
- Purine metabolism: 21, 0
- Sphingoglycolipid metabolism: 20, 0
- Glycine, serine, and threonine metabolism: 18, 0
- Glycolysis / Gluconeogenesis: 16, 0
- Oxidative phosphorylation: 15, 0
- Pantothenate and CoA metabolism: 12, 0
- Branched chain amino acid metabolism (valine, leucine, and isoleucine): 11, 0
- Glutamate metabolism (aminosugars metabolism): 11, 0
- Glycerol metabolism (glycerolipid metabolism): 11, 0
- Citrate cycle (TCA cycle): 10, 0
- Pentose phosphate pathway: 10, 0
- For modelling purposes: 10, 0
- Arginine metabolism: 9, 0
- Cysteine metabolism: 9, 0
- Histidine metabolism: 9, 0
- Transport, Extracellular: 9, 0
- Lysine metabolism: 8, 0
- Nucleotide Salvage Pathway: 8, 0
- Pyruvate metabolism: 8, 0
- Proline biosynthesis: 7, 0
- Alanine and aspartate metabolism: 5, 0
- Fructose and mannose metabolism: 5, 0
- Other: 5, 0
- Anaplerotic reactions: 4, 0
- Methionine metabolism: 4, 0
- NAD biosynthesis: 4, 0
- One carbon pool by folate: 4, 0
- Phospholipid Biosynthesis: 4, 0
- Trehalose metabolism: 4, 0
- Complex Alcohol Metabolism: 3, 0
- Folate metabolism: 3, 0
- Riboflavin metabolism: 3, 0
- Thiamine (vitamin B1) metabolism: 3, 0
- Citric Acid Cycle: 2, 0
- Galactose metabolism: 2, 0
- Glutathione metabolism: 2, 0
- Glycogen metabolism: 2, 0
- Glycoprotein metabolism: 2, 0
- Histidine biosynthesis: 2, 0
- Nicotinic acid synthesis from TRP: 2, 0
- Phospholipid Metabolism: 2, 0
- Pyridoxine (vitamin B6) metabolism: 2, 0
- Starch and sucrose metabolism: 2, 0
- Transport, Mitochondrial: 2, 0
- Aminosugars metabolism: 1, 0
- Arginine and Proline Metabolism: 1, 0
- Asparagine metabolism: 1, 0
- BI: 1, 0
- Glycerolipid Metabolism: 1, 0
- Glycine, serine and threonine metabolism: 1, 0
- Metabolism of other sugars: 1, 0
- Methionine Metabolism: 1, 0
- Mitochondrial type II fatty acid synthase: 1, 0
- Other Amino Acid Metabolism: 1, 0
- Purine and Pyrimidine Biosynthesis: 1, 0
- Tyrosine, Tryptophan, and Phenylalanine Metabolism: 1, 0
- Pantothenate and CoA biosynthesis: 1, 0

Biomass reaction Biomass production, carbon limited: 0.003587 dAMP + 0.002432 dGMP + 0.051 AMP + 0.051 GMP + 0.003587 dTMP + 59.276 ATP + 0.028 L-tryptophan + 0.023371 alpha,alpha-trehalose + 0.32518 glycine + 0.35734 L-alanine + 0.04288 L-cysteine + 0.25371 L-serine + 0.17152 L-aspartate + 0.17152 L-asparagine + 0.19653 L-threonine + 0.268 L-glutamine + 0.25728 L-valine + 0.050027 L-methionine + 0.12864 L-proline + 0.268 L-glutamate + 0.17152 L-isoleucine + 0.25014 L-leucine + 0.23942 L-lysine + 0.13579 L-arginine + 0.075041 L-histidine + 0.11435 L-phenylalanine + 0.096481 L-tyrosine + 0.067 UMP + 0.002432 dCMP + 0.05 CMP + 0.02 sulfate + 1.1358 1,3-beta-D-glucan + 0.51852 glycogen + 0.82099 mannan + lipids => 59.276 ADP + 59.305 phosphate + biomass

Biomass reaction Model-specific reaction, used to group lipid formation for biomass production (carbon limited): 1.5e-05 zymosterol + 0.000125 ergosta-5,7,22,24(28)-tetraen-3beta-ol + 0.005603 ergosterol + 9.6e-05 episterol + 0.000114 fecosterol + 5.6e-05 4,4-dimethylzymosterol + 3.2e-05 lanosterol + 0.002884 phosphatidylcholines + 0.001531 1-phosphatidyl-1D-myo-inositols + 0.000812 ergosterol-ester + 0.000781 triglycerides + 0.000697 phosphatidylethanolamines + 0.000373 phosphatidylserine + 0.000206 acyl acids + 6.6e-05 inositol-mannose-P-inositol-P-D-ceramide + 0.000351 inositol-mannose-P-inositol-P-P-ceramide => lipids